One subsystem of AGORA2 Lachnospira multipara D15d, a genome-scale metabolic model of Lachnospira multipara D15d, version 2.01: 111 reactions and 107 genes.
Reactions are grouped by the subsystem they have in other AGORA2 strains.

1. Demand for ATP, Cytosolic
   ATP + Water -> ADP + proton + hydrogenphosphate  (cytoplasm)

2. DNA replication
   -> DNA replication  (cytoplasm)
   Genes: unknown gene and C4S25_RS10990 and C4S25_RS07600 and C4S25_RS07220 and C4S25_RS06160 and C4S25_RS09080 and unknown gene and C4S25_RS12630 and C4S25_RS08695 and (C4S25_RS11755 or C4S25_RS04290 or C4S25_RS02780) and C4S25_RS00815 and C4S25_RS06140 and (C4S25_RS09735 or C4S25_RS06950 or C4S25_RS04940) and C4S25_RS06135 and C4S25_RS05915 and C4S25_RS04415 and unknown gene and C4S25_RS01280 and unknown gene and C4S25_RS12655 and C4S25_RS06155 and unknown gene and C4S25_RS01285

3. Protein biosynthesis
   -> Protein biosynthesis  (cytoplasm)
   Genes: unknown gene and C4S25_RS02785 and C4S25_RS02775 and C4S25_RS10370 and C4S25_RS06130 and C4S25_RS00780 and C4S25_RS03735 and C4S25_RS03745 and C4S25_RS02435 and C4S25_RS00420 and C4S25_RS03725 and C4S25_RS10425 and C4S25_RS03720 and C4S25_RS07590 and C4S25_RS03755 and unknown gene and C4S25_RS02100 and C4S25_RS02440 and C4S25_RS03800 and C4S25_RS02800 and C4S25_RS03675 and C4S25_RS10365 and C4S25_RS03795 and C4S25_RS03765 and C4S25_RS00595 and C4S25_RS03520 and C4S25_RS00605 and C4S25_RS12555 and C4S25_RS01100 and C4S25_RS03595 and C4S25_RS11430 and C4S25_RS03065 and C4S25_RS03525 and C4S25_RS00090 and C4S25_RS12635 and C4S25_RS03710 and C4S25_RS02695 and C4S25_RS06390 and C4S25_RS00425 and C4S25_RS03690 and unknown gene and C4S25_RS02325 and C4S25_RS03685 and C4S25_RS10360 and C4S25_RS03500 and C4S25_RS11075 and C4S25_RS03680 and C4S25_RS02330 and C4S25_RS03845 and (C4S25_RS10355 or C4S25_RS08860) and C4S25_RS03740 and C4S25_RS03530 and unknown gene and C4S25_RS00380 and C4S25_RS03850 and C4S25_RS10325 and C4S25_RS07000 and C4S25_RS03820 and C4S25_RS03705 and C4S25_RS03665 and C4S25_RS00755 and C4S25_RS03750 and C4S25_RS04890 and C4S25_RS03670 and C4S25_RS03715 and C4S25_RS08495 and C4S25_RS03760 and C4S25_RS00835 and C4S25_RS03730 and C4S25_RS10580 and C4S25_RS03700 and C4S25_RS05940 and C4S25_RS06060 and C4S25_RS03695 and C4S25_RS03805 and C4S25_RS03600 and C4S25_RS03810

4. RNA transcription
   -> RNA transcription  (cytoplasm)
   Genes: (C4S25_RS01365 or C4S25_RS02755 or C4S25_RS09085) and C4S25_RS03540 and C4S25_RS11705 and unknown gene and C4S25_RS00050 and unknown genes and C4S25_RS03545 and C4S25_RS00820 and C4S25_RS03815 and C4S25_RS06125 and unknown gene and C4S25_RS03095

Boundary reactions, cytoplasm, leaves the system: 2-(Hydroxymethyl)phenol; 4-Hydroxy-benzyl alcohol; 5-deoxyribose; Hydroquinone; Biotin.

Boundary reactions, cytoplasm, both ways: 4,5-dihydroxy-2,3-pentanedione; Produced biomass; Peptidoglycan polymer (n-1 subunits).

Boundary reactions, extracellular, both ways: 1,2-Diacyl-sn-glycerol (dioctadecanoyl, n-C18:0); meso-2,6-Diaminoheptanedioate; L-cysteate(1-); Acetate; Acetaldehyde; N-acetyl-D-glucosamine; L-alanine; L-alanyl-L-aspartate; L-alanyl-L-glutamine; L-alanyl-L-glutamate; L-alanylglycine; L-alanyl-L-histidine; L-alanyl-L-leucine; L-alanyl-L-threonine; L-arabinose; Arbutin; L-arginine; Arsenobetaine; Biotin; butanesulfonate; calcium(2+); Cadmium; cellobiose; L-cysteinylglycine; Chloride; Carbon dioxide; Co2+; chromate; Cu2+; ethanesulfonate; Ethanol; Fe2+; Fe3+; Folate; Formate; D-Fructose; Fumarate; galactitol; D-Glucosamine; D-glucose; L-glutamine; L-glutamate; Glycyl-L-asparagine; Glycyl-L-aspartate; glycine betaine; Gly-Cys; Glycyl-L-glutamine; Glycyl-L-glutamate; Glycylleucine; Glycyl-L-methionine; Glycylphenylalanine; Glycylproline; Glycyl-L-tyrosine; proton; Hydrogen; Water; hexanesulfonate; Hg2+; L-histidine; Hypoxanthine; Isethionic acid; potassium; L-lactate; L-leucine; Maltose; D-Mannose; Melibiose; L-methionyl-L-alanine; magnesium; Mn2+; D-Mannitol; 3-(n-Morpholino)Propanesulfonic Acid; Menaquinone 7; methanesulfonate; Sodium; Ammonium; O2; octadecanoate (n-C18:0); Ornithine; Lead; L-phenylalanine; Protoheme; hydrogenphosphate; Putrescine; Salicin; D-glucitol; Siroheme; sulfate; Spermidine; Succinate; Sucrose; sulfoacetate; Taurine; L-threonine; Thymidine; Trehalose; L-tyrosine; uracil; Zinc.

Subsystem: Exchange/demand reaction